Citric Acid Cycle in an organism or community that the file does not name
Subsystem of model_An gapfilled from CarveMe reactions (pramotec/GSMN_chlamy), a genome-scale metabolic model of an organism or community that the file does not name. It holds 8 reactions.
The model file names no subsystems; reactions are grouped by the subsystem or pathway that their identifiers have in BiGG, VMH, KEGG or MetaCyc, so a group may be only a fragment of its pathway.

1. citrate synthase, mitochondrial (CSm), EC 2.3.3.1, 2.3.3.16, 2.3.3.3
   Acetyl-CoA + H2O + Oxaloacetate → Citrate + Coenzyme A + H+  (mitochondria)

2. Aconitate hydratase, mitochondrial (ACONTm), EC 4.2.1.3
   Citrate ⇌ Isocitrate  (mitochondria)

3. fumarate hydratase (FUMm), EC 4.2.1.2
   Fumarate + H2O ⇌ L-Malate  (mitochondria)

4. malate dehydrogenase, mitochondrial (MDHm), EC 1.1.1.299, 1.1.1.37
   H+ + Nicotinamide adenine dinucleotide - reduced + Oxaloacetate ⇌ L-Malate + Nicotinamide adenine dinucleotide  (mitochondria)

5. aconitate hydratase (ACONT), EC 4.2.1.3
   Citrate ⇌ Isocitrate  (cytosol)

6. Isocitrate dehydrogenase (NADP) (ICDHyr), EC 1.1.1.42
   Isocitrate + Nicotinamide adenine dinucleotide phosphate ⇌ 2-Oxoglutarate + CO2 + Nicotinamide adenine dinucleotide phosphate - reduced  (cytosol)

7. citrate synthase (CS), EC 2.3.3.1, 2.3.3.16, 2.3.3.3
   Acetyl-CoA + H2O + Oxaloacetate → Citrate + Coenzyme A + H+  (cytosol)

8. ATP-Citrate lyase (ACITL), EC 2.3.3.8, 4.1.3.6
   ATP + Citrate + Coenzyme A → Acetyl-CoA + ADP + Oxaloacetate + Phosphate  (cytosol)